AGORA2 Lactobacillus johnsonii ATCC 33200: Exchange/demand reaction
Organism: Lactobacillus johnsonii ATCC 33200
161 reactions and 122 genes.
Reactions are grouped by the subsystem they have in other AGORA2 strains.

- ATP + Water -> ADP + proton + hydrogenphosphate in the cytoplasm. Demand for ATP, Cytosolic, no gene assigned.
- -> DNA replication in the cytoplasm. DNA replication, encoded by FC22_RS05135 and FC22_RS07885 and FC22_RS07375 and FC22_RS06570 and unknown genes and (WP_004896333.1 or FC22_RS07355) and FC22_RS00520 and (WP_004894564.1 or FC22_RS00095) and FC22_RS05165 and FC22_RS00525 and FC22_RS07380 and (FC22_RS07345 or ssb [WP_004896330.1]) and FC22_RS03910 and FC22_RS06905 and FC22_RS02420 and (FC22_RS01035 or WP_004895093.1) and (FC22_RS06575 or WP_004894487.1) and FC22_RS06535 and FC22_RS02525 and (WP_004896334.1 or FC22_RS07360) and (FC22_RS06605 or FC22_RS06380) and FC22_RS07890.
- -> Protein biosynthesis in the cytoplasm. Protein biosynthesis, encoded by FC22_RS04020 and FC22_RS07325 and (FC22_RS05500 or FC22_RS03205) and FC22_RS07340 and (WP_004895351.1 or FC22_RS02425) and FC22_RS05485 and FC22_RS02350 and FC22_RS05490 and unknown gene and FC22_RS05515 and FC22_RS05620 and unknown gene and FC22_RS05555 and FC22_RS05545 and FC22_RS05205 and FC22_RS01570 and FC22_RS05530 and FC22_RS01125 and FC22_RS05565 and FC22_RS03935 and FC22_RS03025 and FC22_RS03005 and FC22_RS04015 and FC22_RS05435 and FC22_RS02625 and FC22_RS07130 and FC22_RS05495 and FC22_RS07900 and FC22_RS05210 and FC22_RS05300 and FC22_RS05520 and FC22_RS05405 and FC22_RS05540 and FC22_RS05450 and FC22_RS05550 and FC22_RS07020 and FC22_RS06895 and FC22_RS01075 and FC22_RS03915 and FC22_RS05505 and FC22_RS05525 and FC22_RS01130 and FC22_RS07905 and FC22_RS05510 and FC22_RS05560 and FC22_RS01540 and FC22_RS03155 and FC22_RS01040 and FC22_RS07385 and FC22_RS05295 and (WP_057729601.1 or FC22_RS05650) and FC22_RS05445 and FC22_RS05400 and FC22_RS05230 and FC22_RS02565 and (FC22_RS05250 or FC22_RS04045) and FC22_RS06900 and FC22_RS05535 and FC22_RS02550 and FC22_RS05475 and FC22_RS02725 and FC22_RS00665 and FC22_RS04870 and FC22_RS05480 and FC22_RS07910 and FC22_RS07160 and FC22_RS07350 and FC22_RS01045 and FC22_RS05570 and FC22_RS05580 and FC22_RS06510 and FC22_RS02460 and FC22_RS03940 and FC22_RS06620 and FC22_RS02345 and FC22_RS05585 and FC22_RS05470.
- -> RNA transcription in the cytoplasm. RNA transcription, encoded by FC22_RS00055 and FC22_RS05600 and (FC22_RS02520 or WP_004895312.1 or H0I41_RS01930 [WP_004895772.1]) and FC22_RS05440 and (FC22_RS01030 or WP_004895091.1) and FC22_RS03735 and (WP_004896343.1 or FC22_RS07390) and FC22_RS05595 and unknown genes and FC22_RS02675 and FC22_RS02560 and FC22_RS03740.
Boundary reactions, cytoplasm, leaves the system: 2-(Hydroxymethyl)phenol; 4-Hydroxy-benzyl alcohol; 5-deoxyribose; 5-Methylthio-D-ribose; glycolaldehyde; Hydroquinone; Sodium; L-homocysteine; teichuronic acid (GlcA + GalNac, 45 repeating unit).
Boundary reactions, cytoplasm, both ways: 4,5-dihydroxy-2,3-pentanedione; Produced biomass; Peptidoglycan polymer (n-1 subunits).
Boundary reactions, extracellular, both ways: 1,2-Diacyl-sn-glycerol (dioctadecanoyl, n-C18:0); meso-2,6-Diaminoheptanedioate; 4-Aminobenzoate; 4-Amino-5-hydroxymethyl-2-methylpyrimidine; 7-Aminoclonazepam; chenodeoxycholate; Glycodeoxycholic Acid; Acetate; Acetaldehyde; N-acetyl-D-glucosamine; Adenine; Adenosylcobalamin; D-alanine; L-alanine; L-alanyl-L-aspartate; L-alanyl-L-glutamine; L-alanyl-L-glutamate; L-alanylglycine; L-alanyl-L-histidine; L-alanyl-L-leucine; L-alanyl-L-threonine; 7-Amino Nitrozepam; L-arabinose; Arbutin; L-arginine; L-asparagine; L-aspartate; Biotin; calcium(2+); Cadmium; cellobiose; L-cysteinylglycine; Chloramphenicol; Cholate; Chloride; Carbon dioxide; Co2+; Cu2+; L-cysteine; Clonazepam; deoxycholic acid; Dextrin; glycochenodeoxycholate; 1,4-Dihydroxy-2-naphthoate; 2-deoxy-D-ribose; Ethanol; Fe3+; Folate; Formate; D-Fructose; Fumarate; D-Galactose; galactitol; D-Glucosamine; glycocholate; D-glucose; L-glutamine; L-glutamate; Glycine; Glycyl-L-asparagine; Glycyl-L-aspartate; glycine betaine; Glycerol; Glycerol 3-phosphate; Gly-Cys; Glycyl-L-glutamine; Glycyl-L-glutamate; Glycylleucine; Glycyl-L-methionine; Glycylphenylalanine; Glycylproline; Glycyl-L-tyrosine; proton; Water; Hydrogen sulfide; Hg2+; L-histidine; Hypoxanthine; L-isoleucine; Inosine; potassium; D-lactate; L-lactate; Lactulose; Lactose; L-leucine; L-lysine; Maltose; Maltohexaose; maltotriose; D-Mannose; mannotriose (beta-1,4); D-Methionine; L-methionine; L-methionyl-L-alanine; L-methionine-R-sulfoxide; L-Methionine Sulfoxide; magnesium; Mn2+; D-Mannitol; Menaquinone 7; Menaquinone 8; Sodium; Nicotinate; Nitrosochloramphenicol; Ammonium; Nitrazepam, Benzalin, Neozepam; O2; Ornithine; Lead; L-phenylalanine; Protoheme; hydrogenphosphate; (R)-Pantothenate; L-proline; Putrescine; Pyridoxal; Pyridoxine; Ubiquinone-8; D-ribose; Riboflavin; Salicin; D-glucitol; D-serine; L-serine; sulfate; Spermidine; Stachyose; Succinate; Sucrose; Taurine; taurocholate; taurochenodeoxycholate; Taurodeoxycholic acid; Thiamin; L-threonine; Thymidine; Trehalose; L-tryptophan; L-tyrosine; uracil; Urea; L-valine; Xanthine; Zinc.